One subsystem of Phycisphaera-mikurensis (paromita98/RECONSTRUCTION-OF-GENOME-SCALE-METABOLIC-MODEL), a genome-scale metabolic model of Phycisphaera mikurensis: 27 reactions and 5 genes.

reaction | equation | compartment | EC | gene rule | PMID
(S)-Malate:oxygen oxidoreductase | O2 + L-Malate -> H2O2 + Oxaloacetate | cytosol | 1.1.5.4, 1.1.3.3 | - | -
acetyl-CoA:oxaloacetate C-acetyltransferase (thioester-hydrolysing) | H2O + Acetyl-CoA + Oxaloacetate -> H+ + CoA + Citrate | cytosol | 2.3.3.3, 2.3.3.16, 2.3.3.1, 4.1.3.7 | - | -
citrate hydroxymutase | Citrate <-> Isocitrate | cytosol | 4.2.1.3, 4.2.1.4 | NC_017080_1_2203517_2200626 | -
Isocitrate:NADP+ oxidoreductase (decarboxylating) | NADP + Isocitrate -> CO2 + 2-Oxoglutarate + NADPH | cytosol | 1.1.1.42 | NC_017080_1_1623016_1620803 | -
2-oxoglutarate synthase | CO2 + H+ + Succinyl-CoA + 2 Reducedferredoxin <-> 2-Oxoglutarate + CoA + 2 Oxidizedferredoxin | cytosol | 1.2.7.3, 1.2.7.9 | - | -
Isocitrate:NADP+ oxidoreductase (decarboxylating) | NADP + Isocitrate <-> H+ + NADPH + Oxalosuccinate | cytosol | 1.1.1.42 | NC_017080_1_1623016_1620803 | -
oxalosuccinate carboxy-lyase (2-oxoglutarate-forming) | H+ + Oxalosuccinate -> CO2 + 2-Oxoglutarate | cytosol | 1.1.1.42 | NC_017080_1_1623016_1620803 | -
Isocitrate:NADP+ oxidoreductase | NADP + D-threo-Isocitric acid <-> H+ + NADPH + Oxalosuccinate | cytosol | 1.1.1.42 | NC_017080_1_1623016_1620803 | -
Isocitrate:NADP+ oxidoreductase | NADP + D-erythro-Isocitric acid <-> H+ + NADPH + Oxalosuccinate | cytosol | 1.1.1.42 | NC_017080_1_1623016_1620803 | -
isocitrate hydro-lyase (cis-aconitate-forming) | Isocitrate <-> H2O + cis-Aconitate | cytosol | 4.2.1.3, 4.2.1.4 | NC_017080_1_2203517_2200626 | -
citrate hydro-lyase (cis-aconitate-forming) | Citrate <-> H2O + cis-Aconitate | cytosol | 4.2.1.3, 4.2.1.4 | NC_017080_1_2203517_2200626 | -
isocitrate hydro-lyase (cis-aconitate-forming) | D-threo-Isocitric acid <-> H2O + cis-Aconitate | cytosol | 4.2.1.3, 4.2.1.4 | NC_017080_1_2203517_2200626 | -
isocitrate hydro-lyase (cis-aconitate-forming) | D-erythro-Isocitric acid <-> H2O + cis-Aconitate | cytosol | 4.2.1.3, 4.2.1.4 | NC_017080_1_2203517_2200626 | -
citrate hydroxymutase | Citrate <-> D-threo-Isocitric acid | cytosol | 4.2.1.3, 4.2.1.4 | NC_017080_1_2203517_2200626 | -
Isocitrate:NADP+ oxidoreductase (decarboxylating) | NADP + D-threo-Isocitric acid -> CO2 + 2-Oxoglutarate + NADPH | cytosol | 1.1.1.42 | NC_017080_1_1623016_1620803 | -
citrate hydroxymutase | Citrate <-> D-erythro-Isocitric acid | cytosol | 4.2.1.3, 4.2.1.4 | NC_017080_1_2203517_2200626 | -
Isocitrate:NADP+ oxidoreductase (decarboxylating) | NADP + D-erythro-Isocitric acid -> CO2 + 2-Oxoglutarate + NADPH | cytosol | 1.1.1.42 | NC_017080_1_1623016_1620803 | -
(S)-malate hydro-lyase (fumarate-forming) | L-Malate <-> H2O + Fumarate | cytosol | 4.2.1.2 | NC_017080_1_1795643_1797055 | -
fumarate reductase | Fumarate + Menaquinol 8 -> Succinate + Menaquinone 8 | cytosol | 1.3.5.1 | NC_017080_1_1790169_1789537 or NC_017080_1_2702126_2700492 | -
fumarate reductase complex (i.e. FRD, involved in anaerobic respiration, repressed in aerobic respiration) | Succinate + Ubiquinone-8 -> Fumarate + Ubiquinol-8 | cytosol | 1.3.5.1 | NC_017080_1_1790169_1789537 or NC_017080_1_2702126_2700492 | -
fumarate reductase | Fumarate + 2-Demethylmenaquinol 8 -> Succinate + 2-Demethylmenaquinone 8 | cytosol | 1.3.5.1 | NC_017080_1_1790169_1789537 or NC_017080_1_2702126_2700492 | -
Succinic dehydrogenase | Succinate + Ubiquinone-6 -> Fumarate + Ubiquinol-6 | cytosol | 1.3.5.1 | NC_017080_1_1790169_1789537 or NC_017080_1_2702126_2700492 | -
succinate dehydrogenase (menaquinol 7:0 proton) | Fumarate [cytosol] + mql7 [extracellular space] <-> Succinate [cytosol] + Menaquinone 7 [extracellular space] | several | 1.3.5.1 | NC_017080_1_1790169_1789537 or NC_017080_1_2702126_2700492 | -
succinate dehydrogenase (methylmenaquinol 7: 0proton) | Fumarate [cytosol] + methymenaquinol 7 [extracellular space] -> Succinate [cytosol] + methylmenaquinone 7 [extracellular space] | several | 1.3.5.1 | NC_017080_1_1790169_1789537 or NC_017080_1_2702126_2700492 | -
Malate dehydrogenase (menaquinone 8 as acceptor) | L-Malate + Menaquinone 8 -> Oxaloacetate + Menaquinol 8 | cytosol | 1.1.5.4, 1.1.3.3 | - | -
FAD-dependent malate dehydrogenase | L-Malate + Ubiquinone-8 -> Oxaloacetate + Ubiquinol-8 | cytosol | 1.1.5.4, 1.1.3.3 | - | -
MDH4 | L-Malate + Menaquinone6 -> Oxaloacetate + Menaquinol6 | cytosol | 1.1.5.4, 1.1.3.3 | - | -

Genes: NC_017080_1_1623016_1620803, NC_017080_1_1795643_1797055, NC_017080_1_2203517_2200626, NC_017080_1_1790169_1789537, NC_017080_1_2702126_2700492

Subsystem: TCA cycle VI (Helicobacter)